# Cardiolipin Biosynthesis CL(13:0/14:0/i-19:0/22:0) (SMP0666517)

Organism: Rattus norvegicus
Category: Metabolite Pathway / Metabolic
Propagated by homology from SMP0225830

## Summary
Cardiolipin (CL) is an important component of the inner mitochondrial membrane where it constitutes about 20% of the total lipid composition. It is essential for the optimal function of numerous enzymes that are involved in mitochondrial energy metabolism (Wikipedia). Cardiolipin biosynthesis occurs mainly in the mitochondria, but there also exists an alternative synthesis route for CDP-diacylglycerol that takes place in the endoplasmic reticulum. This second route may supplement this pathway. All membrane-localized enzymes are coloured dark green in the image. First, dihydroxyacetone phosphate (or glycerone phosphate) from glycolysis is used by the cytosolic enzyme glycerol-3-phosphate dehydrogenase [NAD(+)] to synthesize sn-glycerol 3-phosphate. Second, the mitochondrial outer membrane enzyme glycerol-3-phosphate acyltransferase esterifies an acyl-group to the sn-1 position of sn-glycerol 3-phosphate to form 1-acyl-sn-glycerol 3-phosphate (lysophosphatidic acid or LPA). Third, the enzyme 1-acyl-sn-glycerol-3-phosphate acyltransferase converts LPA into phosphatidic acid (PA or 1,2-diacyl-sn-glycerol 3-phosphate) by esterifying an acyl-group to the sn-2 position of the glycerol backbone. PA is then transferred to the inner mitochondrial membrane to continue cardiolipin synthesis. Fourth, magnesium-dependent phosphatidate cytidylyltransferase catalyzes the conversion of PA into CDP-diacylglycerol. Fifth, CDP-diacylglycerol--glycerol-3-phosphate 3-phosphatidyltransferase synthesizes phosphatidylglycerophosphate (PGP). Sixth, phosphatidylglycerophosphatase and protein-tyrosine phosphatase dephosphorylates PGP to form phosphatidylglycerol (PG). Last, cardiolipin synthase catalyzes the synthesis of cardiolipin by transferring a phosphatidyl group from a second CDP-diacylglycerol to PG. It requires a divalent metal cation cofactor.

## References
PMID 15057822, PMID 22673903, PMID 15489334, PMID 15632090